Nucleotide Metabolism in an organism or community that the file does not name
Subsystem of SRR9206008.asm1 (Gibbons-Lab/2021_microbiome_course_data), a genome-scale metabolic model of an organism or community that the file does not name. It holds 40 reactions and 16 genes.
The model file names no subsystems; reactions are grouped by the subsystem or pathway that their identifiers have in BiGG, VMH, KEGG or MetaCyc, so a group may be only a fragment of its pathway.

1. Adenylate kinase (Inorganic triphosphate), EC 2.7.4.3
   AMP + Inorganic triphosphate <-> ADP + Diphosphate  (cytosol)
   Genes: k141_48_103

2. Adenylate kinase (Inorganic triphosphate)
   AMP + Inorganic triphosphate <-> ADP + Diphosphate  (cytosol)
   Genes: k141_48_103

3. NCAIR synthetase and NCAIR mutase
   5-amino-1-(5-phospho-D-ribosyl)imidazole + ATP + Bicarbonate -> 5-amino-1-(5-phospho-D-ribosyl)imidazole-4-carboxylate + ADP + H+ + Phosphate  (cytosol)
   Genes: k141_4_30

4. Aspartate carbamoyltransferase
   L-Aspartate + Carbamoyl phosphate -> N-Carbamoyl-L-aspartate + H+ + Phosphate  (cytosol)
   Genes: k141_73_86

5. ATP pyridoxal 5'-phosphotransferase
   ATP + Pyridoxamine -> ADP + Pyridoxamine 5'-phosphate + H+  (cytosol)
   Genes: k141_34_393

6. DTTP cytidine 5'-phosphotransferase
   Cytidine + DTTP <-> CMP + DTDP + H+  (cytosol)
   Genes: k141_49_271

7. CMP deaminase, EC 3.5.4.12
   CMP + H2O + H+ -> Ammonium + UMP  (cytosol)
   Genes: k141_23_140 or k141_68_74

8. CTP synthase  NH3, EC 6.3.4.2
   ATP + Ammonium + UTP -> ADP + CTP + 2 H+ + Phosphate  (cytosol)
   Genes: k141_34_131

9. Cytidine kinase (ATP)
   ATP + Cytidine -> ADP + CMP + H+  (cytosol)
   Genes: k141_49_271

10. Cytidine kinase (GTP)
   Cytidine + GTP -> CMP + GDP + H+  (cytosol)
   Genes: k141_49_271

11. Cytidylate kinase (dCMP,dGTP)
   Cytidine + DGTP <-> CMP + DGDP + H+  (cytosol)
   Genes: k141_49_271

12. DATP cytidine 5'-phosphotransferase
   Cytidine + DATP -> CMP + DADP + H+  (cytosol)
   Genes: k141_49_271

13. DATP uridine 5'-phosphotransferase
   DATP + Uridine -> DADP + UMP + H+  (cytosol)
   Genes: k141_49_271

14. DCTP cytidine 5'-phosphotransferase
   Cytidine + DCTP -> CMP + DCDP + H+  (cytosol)
   Genes: k141_49_271

15. DGTP uridine 5'-phosphotransferase
   DGTP + Uridine -> DGDP + UMP + H+  (cytosol)
   Genes: k141_49_271

16. Dihydoorotic acid dehydrogenase NAD
   (S)-Dihydroorotate + NAD+ -> H+ + NADH + Orotate  (cytosol)
   Genes: k141_34_292 and k141_34_293

17. DTTP uridine 5'-phosphotransferase
   DTTP + Uridine -> DTDP + UMP + H+  (cytosol)
   Genes: k141_49_271

18. DUTP cytidine 5'-phosphotransferase
   Cytidine + DUTP -> CMP + DUDP + H+  (cytosol)
   Genes: k141_49_271

19. DUTP uridine 5'-phosphotransferase
   DUTP + Uridine -> DUDP + UMP + H+  (cytosol)
   Genes: k141_49_271

20. Glutamyl-tRNA synthetase
   ATP + L-Glutamate + TRNA (Glu) -> AMP + L-Glutamyl-tRNA(Glu) + Diphosphate  (cytosol)
   Genes: k141_60_73

21. 5-Methylcytosine aminohydrolase, EC 3.5.4.1
   5-Methylcytosine + H2O + H+ -> Ammonium + Thymine  (cytosol)
   Genes: k141_33_38

22. Purine-nucleoside phosphorylase (Adenosine)
   Adenosine + Phosphate <-> Adenine + Alpha-D-Ribose 1-phosphate  (cytosol)
   Genes: k141_48_21

23. Purine-nucleoside phosphorylase (Deoxyadenosine)
   Deoxyadenosine + Phosphate <-> 2-Deoxy-D-ribose 1-phosphate + Adenine  (cytosol)
   Genes: k141_48_21

24. Deoxyuridine phosphorylase
   Deoxyuridine + Phosphate <-> 2-Deoxy-D-ribose 1-phosphate + Uracil  (cytosol)
   Genes: k141_48_21

25. Purine-nucleoside phosphorylase (Deoxyguanosine)
   Deoxyguanosine + Phosphate <-> 2-Deoxy-D-ribose 1-phosphate + Guanine  (cytosol)
   Genes: k141_48_21

26. Purine-nucleoside phosphorylase (Deoxyinosine)
   Deoxyinosine + Phosphate <-> 2-Deoxy-D-ribose 1-phosphate + Hypoxanthine  (cytosol)
   Genes: k141_48_21

27. Purine-nucleoside phosphorylase (Inosine)
   Inosine + Phosphate <-> Hypoxanthine + Alpha-D-Ribose 1-phosphate  (cytosol)
   Genes: k141_48_21

28. Purine-nucleoside phosphorylase (Xanthosine)
   Phosphate + Xanthosine <-> Alpha-D-Ribose 1-phosphate + Xanthine  (cytosol)
   Genes: k141_48_21

29. Pyrimidine-nucleoside phosphorylase (cytosine)
   Cytidine + Phosphate <-> Cytosine + Alpha-D-Ribose 1-phosphate  (cytosol)

30. Purine-nucleoside phosphorylase (Guanosine)
   Guanosine + Phosphate -> Guanine + Alpha-D-Ribose 1-phosphate  (cytosol)
   Genes: k141_48_21

31. Thymidine kinase (ATP:thymidine)
   ATP + Thymidine -> ADP + DTMP + H+  (cytosol)
   Genes: k141_45_8

32. UTP cytidine 5'-phosphotransferase
   Cytidine + UTP -> CMP + UDP + H+  (cytosol)
   Genes: k141_49_271

33. DCTP uridine 5'-phosphotransferase
   DCTP + Uridine -> DCDP + UMP + H+  (cytosol)
   Genes: k141_49_271

34. UTP uridine 5'-phosphotransferase
   Uridine + UTP -> UDP + UMP + H+  (cytosol)
   Genes: k141_49_271

35. Uridine kinase (ATP:Uridine)
   ATP + Uridine -> ADP + UMP + H+  (cytosol)
   Genes: k141_49_271

36. Uridine kinase (GTP:Uridine)
   GTP + Uridine -> GDP + UMP + H+  (cytosol)
   Genes: k141_49_271

37. Uridine kinase (ITP:Uridine)
   ITP + Uridine -> IDP + UMP + H+  (cytosol)
   Genes: k141_49_271

38. ITP cytidine 5'-phosphotransferase
   Cytidine + ITP -> CMP + IDP + H+  (cytosol)
   Genes: k141_53_280

39. Deoxyuridine kinase (ATP:Deoxyuridine)
   ATP + Deoxyuridine -> ADP + DUMP + H+  (cytosol)
   Genes: k141_45_8

40. 5'-nucleotidase (dUMP)
   DUMP + H2O -> Deoxyuridine + Phosphate  (cytosol)
   Genes: k141_45_8 or k141_45_89